Cardiolipin Biosynthesis CL(18:2(9Z,12Z)/18:4(6Z,9Z,12Z,15Z)/14:0/18:4(6Z,9Z,12Z,15Z)) (SMP0217776)

Organism: Homo sapiens
Category: Metabolite Pathway / Metabolic

Description:
Cardiolipin (CL) is an important component of the inner mitochondrial membrane where it constitutes about 20% of the total lipid composition. It is essential for the optimal function of numerous enzymes that are involved in mitochondrial energy metabolism (Wikipedia). Cardiolipin biosynthesis occurs mainly in the mitochondria, but there also exists an alternative synthesis route for CDP-diacylglycerol that takes place in the endoplasmic reticulum. This second route may supplement this pathway. All membrane-localized enzymes are coloured dark green in the image. First, dihydroxyacetone phosphate (or glycerone phosphate) from glycolysis is used by the cytosolic enzyme glycerol-3-phosphate dehydrogenase [NAD(+)] to synthesize sn-glycerol 3-phosphate. Second, the mitochondrial outer membrane enzyme glycerol-3-phosphate acyltransferase esterifies an acyl-group to the sn-1 position of sn-glycerol 3-phosphate to form 1-acyl-sn-glycerol 3-phosphate (lysophosphatidic acid or LPA). Third, the enzyme 1-acyl-sn-glycerol-3-phosphate acyltransferase converts LPA into phosphatidic acid (PA or 1,2-diacyl-sn-glycerol 3-phosphate) by esterifying an acyl-group to the sn-2 position of the glycerol backbone. PA is then transferred to the inner mitochondrial membrane to continue cardiolipin synthesis. Fourth, magnesium-dependent phosphatidate cytidylyltransferase catalyzes the conversion of PA into CDP-diacylglycerol. Fifth, CDP-diacylglycerol--glycerol-3-phosphate 3-phosphatidyltransferase synthesizes phosphatidylglycerophosphate (PGP). Sixth, phosphatidylglycerophosphatase and protein-tyrosine phosphatase dephosphorylates PGP to form phosphatidylglycerol (PG). Last, cardiolipin synthase catalyzes the synthesis of cardiolipin by transferring a phosphatidyl group from a second CDP-diacylglycerol to PG. It requires a divalent metal cation cofactor.

References:
PMID 16678169, PMID 21173190, PMID 22409430, PMID 18238778, PMID 24549054, PMID 7772607, PMID 14702039, PMID 17974005